metaCycRxns (SysBioChalmers/RAVEN): itaconate biosynthesis II
Organism: an organism or community that the file does not name
3 reactions.

- trans-Aconitate + H+ -> CO2 + Itaconate. RXN-19902 (EC 4.1.1.113), no gene assigned.
- trans-Aconitate <-> cis-Aconitate. trans-Aconitate delta2-delta3-isomerase (EC 5.3.3.7), no gene assigned.
- ->. cis-aconitate transport, external, no gene assigned.